One subsystem of Path2Models BMID000000140886, a genome-scale metabolic model of Salmonella typhimurium (strain D23580): 26 reactions and 43 genes.
The model assigns no subsystems; reactions are grouped by the KEGG pathway of their KEGG reaction, so a group may be only a fragment of its pathway. Arrows are two-way because the pipeline did not curate directions.

1. Acetyl-CoA:acetyl-CoA C-acetyltransferase, EC 2.3.1.16, 2.3.1.9
   CoA + acetoacetyl-CoA(4-) <=> 2 acetyl-CoA(4-)  (intracellular)
   Genes: STMMW_29811

2. 3-Oxopropanoate:NAD+ oxidoreductase (decarboxylating, CoA-acetylating), EC 1.2.1.-, 1.2.1.18, 1.2.1.27
   CoA + 3-oxopropanoate + NAD(+) <=> NADH(2-) + CO(2) + acetyl-CoA(4-)  (intracellular)
   Genes: STMMW_43651

3. 3-Oxopropanoate:NADP+ oxidoreductase (decarboxylating, CoA-acetylating), EC 1.2.1.-, 1.2.1.18
   CO(2) + acetyl-CoA(4-) + NADPH <=> CoA + 3-oxopropanoate + NADP(+)  (intracellular)
   Genes: STMMW_43651

4. beta-alanine:2-oxoglutarate aminotransferase, EC 2.6.1.19, 2.6.1.55
   3-oxopropanoate + L-glutamate <=> beta-alanine zwitterion + 2-oxoglutarate  (intracellular)
   Genes: STMMW_27591 or MetaCyc_GH9O_3460_MONOMER

5. L-Alanine:3-oxopropanoate aminotransferase, EC 2.6.1.18
   3-oxopropanoate + L-alanine zwitterion <=> beta-alanine zwitterion + pyruvate  (intracellular)
   Genes: STMMW_27591

6. (2S,3R)-3-hydroxybutane-1,2,3-tricarboxylate pyruvate-lyase (succinate-forming), EC 4.1.3.30
   pyruvate + succinate(2-) <=> (2S,3R)-3-hydroxybutane-1,2,3-tricarboxylate  (intracellular)
   Genes: STMMW_04381 or MetaCyc_GH9O_3222_MONOMER

7. (2S,3R)-3-Hydroxybutane-1,2,3-tricarboxylate hydro-lyase, EC 4.2.1.99
   (2S,3R)-3-hydroxybutane-1,2,3-tricarboxylate <=> (Z)-but-2-ene-1,2,3-tricarboxylate + H2O  (intracellular)
   Genes: STMMW_01641 or MetaCyc_GH9O_196_MONOMER

8. 2-Hydroxybutane-1,2,3-tricarboxylate hydro-lyase, EC 4.2.1.79
   (2R,3S)-2-methylcitrate <=> (Z)-but-2-ene-1,2,3-tricarboxylate + H2O  (intracellular)
   Genes: STMMW_04401

9. 3-oxopropanoate:NADP+ oxidoreductase (CoA-malonylating), EC 1.2.1.-, 1.2.1.18, 1.2.1.75
   H(+) + malonyl-CoA(5-) + NADPH <=> CoA + 3-oxopropanoate + NADP(+)  (intracellular)
   Genes: STMMW_43651

10. Acetyl-CoA:carbon-dioxide ligase (ADP-forming), EC 6.4.1.2
   H(+) + malonyl-CoA(5-) + ADP + phosphate <=> acetyl-CoA(4-) + ATP + bicarbonate  (intracellular)
   Genes: STMMW_02381 or STMMW_23881 or STMMW_33771 or STMMW_33781

11. (S)-Methylmalonate semialdehyde:NAD+ oxidoreductase (CoA-propanoylating), EC 1.2.1.27
   CoA + NAD(+) + (S)-methylmalonate semialdehyde <=> NADH(2-) + CO(2) + propionyl-CoA(4-)  (intracellular)
   Genes: STMMW_43651

12. Propane-1,3-diol:NAD+ 1-oxidoreductase, EC 1.1.1.1, 1.1.1.202
   H(+) + NADH(2-) + propanal <=> propan-1-ol + NAD(+)  (intracellular)
   Genes: STMMW_20821 or MetaCyc_GH9O_1491_MONOMER or MetaCyc_GH9O_1728_MONOMER or MetaCyc_GH9O_2684_MONOMER

13. propanal:NAD+ oxidoreductase (CoA-acylating), EC 1.2.1.10, 1.2.1.27
   H(+) + NADH(2-) + propionyl-CoA(4-) <=> CoA + NAD(+) + propanal  (intracellular)
   Genes: STMMW_20811

14. Propane-1,2-diol:NAD+ oxidoreductase, EC 1.1.1.77
   H(+) + NADH(2-) + (S)-lactaldehyde <=> propane-1,2-diol + NAD(+)  (intracellular)
   Genes: STMMW_29361

15. propane-1,2-diol hydro-lyase, EC 4.2.1.28
   H2O + propanal <=> propane-1,2-diol  (intracellular)
   Genes: STMMW_20711 or STMMW_20721 or STMMW_20731

16. 3-Oxopropanoate:NAD+ oxidoreductase (decarboxylating, CoA-acetylating), EC 1.2.1.18
   H(+) + NADH(2-) + (R)-methylmalonyl-CoA(5-) <=> CoA + NAD(+) + (S)-methylmalonate semialdehyde  (intracellular)
   Genes: STMMW_43651

17. propanoyl-CoA:phosphate propanoyltransferase, EC 2.3.1.8, 2.3.1.n10
   CoA + propanoyl phosphate <=> propionyl-CoA(4-) + phosphate  (intracellular)
   Genes: STMMW_23601 or STMMW_20771

18. propanoyl-CoA:formate C-propanoyltransferase, EC 2.3.1.54
   formate + propionyl-CoA(4-) <=> CoA + 2-oxobutanoate  (intracellular)
   Genes: STMMW_08941 or STMMW_09841 or STMMW_32411 or STMMW_40791

19. Propionyladenylate:CoA propionyltransferase, EC 6.2.1.1, 6.2.1.17
   H(+) + AMP + propionyl-CoA(4-) <=> CoA + propanoyl-AMP(1-)  (intracellular)
   Genes: STMMW_04411 or STMMW_42261

20. ATP:propanoate adenylyltransferase, EC 2.8.3.1, 6.2.1.1, 6.2.1.17
   H(+) + ATP + propionate <=> diphosphate(3-) + propanoyl-AMP(1-)  (intracellular)
   Genes: STMMW_04411 or STMMW_42261

21. propanoyl-CoA:oxaloacetate C-propanoyltransferase (thioester-hydrolysing, 1-carboxyethyl-forming), EC 2.3.3.5, 4.1.3.31
   H2O + oxaloacetate + propionyl-CoA(4-) <=> H(+) + (2R,3S)-2-methylcitrate + CoA  (intracellular)
   Genes: STMMW_04391

22. 3-Hydroxypropionyl-CoA hydro-lyase, EC 4.2.1.116, 4.2.1.17
   H2O + acryloyl-CoA(4-) <=> 3-hydroxypropanoyl-CoA(4-)  (intracellular)
   Genes: STMMW_24101 or STMMW_39531 or MetaCyc_GH9O_3218_MONOMER

23. glycerone-phosphate phosphate-lyase (methylglyoxal-forming), EC 4.2.3.3
   methylglyoxal + phosphate <=> glycerone phosphate  (intracellular)
   Genes: STMMW_10891 or MetaCyc_GH9O_2478_MONOMER

24. ATP:propanoate phosphotransferase, EC 2.7.2.1, 2.7.2.15
   ATP + propionate <=> propanoyl phosphate + ADP  (intracellular)
   Genes: STMMW_32421 or STMMW_20871 or STMMW_23591 or MetaCyc_GH9O_1045_MONOMER or MetaCyc_GH9O_4035_MONOMER

25. Succinate:CoA ligase (ADP-forming), EC 6.2.1.4, 6.2.1.5
   ADP + phosphate + succinyl-CoA(5-) <=> CoA + succinate(2-) + ATP  (intracellular)
   Genes: STMMW_07951 or STMMW_07961

26. Succinate:CoA ligase (GDP-forming), EC 6.2.1.4
   H(+) + CoA + succinate(2-) + GTP <=> GDP(2-) + phosphate + succinyl-CoA(5-)  (intracellular)
   Genes: STMMW_07951 or STMMW_07961

Subsystem: Propanoate metabolism